One subsystem of Sinorhizobium meliloti 1021 (ModelSEED/ProjectNotebooks), a genome-scale metabolic model of Sinorhizobium meliloti 1021: 9 reactions and 14 genes.
The model file names no subsystems; reactions are grouped by the subsystem or pathway that their identifiers have in BiGG, VMH, KEGG or MetaCyc, so a group may be only a fragment of its pathway.

1. rxn03838, EC 3.2.1.22
   H2O + Manninotriose <=> Melibiose + Galactose  (cytosol)
   Genes: peg_6202 or peg_6197

2. Raffinose galactohydrolase, EC 3.2.1.22
   Melitose + H2O <=> Galactose + Sucrose  (cytosol)
   Genes: peg_6202 or peg_6197

3. alpha-D-Glucoside glucohydrolase, EC 3.2.1.22
   Melibiose + H2O <=> D-Glucose + Galactose  (cytosol)
   Genes: peg_6202 or peg_6197

4. a-galactosidase (stachyose), EC 3.2.1.22
   H2O + Stachyose <=> Melitose + Galactose  (cytosol)
   Genes: peg_6202 or peg_6197

5. Galactitol-1-phosphate:NAD oxidoreductase, EC 1.1.1.-, 1.1.1.251
   Galactitol 1-phosphate + NAD <=> D-Tagatose 6-phosphate + H+ + NADH  (cytosol)
   Genes: peg_5781

6. D-Galactonate hydro-lyase, EC 4.2.1.6
   D-Galactonate => H2O + 2-Dehydro-3-deoxy-D-galactonate  (cytosol)
   Genes: peg_2116

7. ATP:2-dehydro-3-deoxy-galactonokinase, EC 2.7.1.178, 2.7.1.58
   2-Dehydro-3-deoxy-D-galactonate + ATP <=> ADP + 2-Dehydro-3-deoxy-D-galactonate 6-phosphate  (cytosol)
   Genes: peg_372 or peg_2119

8. 2-Dehydro-3-deoxy-D-galactonate-6-phosphate, EC 4.1.2.21, 4.1.2.55
   2-Dehydro-3-deoxy-D-galactonate 6-phosphate <=> Pyruvate + Glyceraldehyde3-phosphate  (cytosol)
   Genes: peg_2118

9. UDPglucose 4-epimerase, EC 5.1.3.2
   UDP-glucose <=> UDP-galactose  (cytosol)
   Genes: peg_5700 or peg_1850 or peg_5367 or peg_4041 or peg_380 or peg_5076 or peg_5274

Genes: peg_6202, peg_6197, peg_2118, peg_5781, peg_2116, peg_5700, peg_1850, peg_5367, peg_4041, peg_380, peg_5076, peg_5274, peg_372, peg_2119

Subsystem: Galactose metabolism